Organism: Homo sapiens
Category: Metabolic

## Summary
A triglyceride (TG, triacylglycerol, TAG, or triacylglyceride) is an ester derived from glycerol and three fatty acids. Triglycerides are the main constituents of body fat in humans and other animals, as well as vegetable fat. They are also present in the blood to enable the bidirectional transference of adipose fat and blood glucose from the liver, and are a major component of human skin oils. (Wikipedia) De novo biosynthesis of triglycerides is also known as the phosphatidic acid pathway, and it is mainly associated with the liver and adipose tissue. All membrane-localized enzymes are coloured dark green in the image. First, dihydroxyacetone phosphate (or glycerone phosphate) from glycolysis is used by the cytosolic enzyme glycerol-3-phosphate dehydrogenase [NAD(+)] to synthesize sn-glycerol 3-phosphate. Second, the mitochondrial outer membrane enzyme glycerol-3-phosphate acyltransferase esterifies an acyl-group to the sn-1 position of sn-glycerol 3-phosphate to form 1-acyl-sn-glycerol 3-phosphate (lysophosphatidic acid or LPA). The next three steps are localized to the endoplasmic reticulum membrane. The enzyme 1-acyl-sn-glycerol-3-phosphate acyltransferase converts LPA into phosphatidic acid (1,2-diacyl-sn-glycerol 3-phosphate) by esterifying an acyl-group to the sn-2 position of the glycerol backbone. Next, magnesium-dependent phosphatidate phosphatase catalyzes the conversion of phosphatidic acid into diacylglycerol. Last, the enzyme diacylglycerol O-acyltransferase synthesizes triacylglycerol from diacylglycerol and a fatty acyl-CoA.

## Reactions
1. NADH + Dihydroxyacetone phosphate + Hydrogen Ion => NAD + Glycerol 3-phosphate; catalyst: Glycerol-3-phosphate dehydrogenase [NAD(+)], cytoplasmic (GPD1)
2. Stearoyl-CoA + Glycerol 3-phosphate => Coenzyme A + LPA(18:0/0:0); catalyst: Glycerol-3-phosphate acyltransferase 1, mitochondrial (GPAM)
3. LPA(18:0/0:0) + Eicosadienoyl-CoA => Coenzyme A + PA(18:0/20:2(11Z,14Z)); catalyst: 1-acyl-sn-glycerol-3-phosphate acyltransferase alpha (AGPAT1)
4. Water + PA(18:0/20:2(11Z,14Z)) => Phosphate + DG(18:0/20:2(11Z,14Z)/0:0); catalyst: Phosphatidate phosphatase LPIN1 (LPIN1)
5. Docosahexaenoyl-CoA + DG(18:0/20:2(11Z,14Z)/0:0) => Coenzyme A + TG(18:0/20:2(11Z,14Z)/22:6(4Z,7Z,10Z,13Z,16Z,19Z)); catalyst: Diacylglycerol O-acyltransferase 1 (DGAT1)

## Linked pathways
Glycolysis via Dihydroxyacetone phosphate

## Proteins
Glycerol-3-phosphate acyltransferase 1, mitochondrial (GPAM, Q9HCL2); Glycerol-3-phosphate dehydrogenase [NAD(+)], cytoplasmic (GPD1, P21695); 1-acyl-sn-glycerol-3-phosphate acyltransferase alpha (AGPAT1, Q99943); Diacylglycerol O-acyltransferase 1 (DGAT1, O75907); Phosphatidate phosphatase LPIN1 (LPIN1, Q14693)

## Metabolites
Coenzyme A; DG(18:0/20:2(11Z,14Z)/0:0); Dihydroxyacetone phosphate; Docosahexaenoyl-CoA; Eicosadienoyl-CoA; Glycerol 3-phosphate; Hydrogen Ion; LPA(18:0/0:0); NAD; NADH; PA(18:0/20:2(11Z,14Z)); Phosphate; Stearoyl-CoA; TG(18:0/20:2(11Z,14Z)/22:6(4Z,7Z,10Z,13Z,16Z,19Z)); Water

## References
PMID 18238778, PMID 21873652, PMID 16214399, PMID 8944226, PMID 24549054, PMID 7772607, PMID 14702039, PMID 17974005

Pathway: De Novo Triacylglycerol Biosynthesis TG(18:0/20:2(11Z,14Z)/22:6(4Z,7Z,10Z,13Z,16Z,19Z)) (SMP0032984, PW033886)